Glycerophospholipid Metabolism in Streptomyces coelicolor A3(2) (part 1 of 2)
Subsystem of Sco4, a genome-scale metabolic model of Streptomyces coelicolor A3(2). It holds 226 reactions and 28 genes.

1. acyl-(acyl carrier protein):phosphate acyltransferase (C12:0) (ACPPAT120)
   H+ + Phosphate + Dodecanoyl-ACP (n-C12:0ACP) → acyl carrier protein + Dodecanoly-phosphate (n-C12:0)  (cytoplasm)

2. acyl-phosphate:glycerol-3-phosphate acyltransferase (C12:0) (APG3PAT120)
   Glycerol 3-phosphate + Dodecanoly-phosphate (n-C12:0) → H+ + Phosphate + 1-dodecanoyl-sn-glycerol 3-phosphate  (cytoplasm)

3. 1-tetradecanoyl-sn-glycerol 3-phosphate O-acyltransferase (n-C12:0) (AGPAT120), EC 2.3.1.51
   Dodecanoyl-ACP (n-C12:0ACP) + 1-dodecanoyl-sn-glycerol 3-phosphate → acyl carrier protein + 1,2-didodecanoyl-sn-glycerol 3-phosphate  (cytoplasm)
   Genes: SCO0920 or SCO1085 or SCO1228 or SCO1566 or SCO1759 or SCO2122

4. CDP-diacylglycerol synthetase (n-C12:0) (DASYN120), EC 2.7.7.41
   H+ + CTP + 1,2-didodecanoyl-sn-glycerol 3-phosphate → Diphosphate + CDP-1,2-didodecanoylglycerol  (cytoplasm)
   Genes: SCO5628

5. cardiolipin synthase II (n-C12:0) (CLPNSII120), EC 2.7.8.5
   Phosphatidylglycerol (didodecanoyl, n-C12:0) + CDP-1,2-didodecanoylglycerol → H+ + CMP + cardiolipin (tetradodecanoyl, n-C12:0)  (cytoplasm)
   Genes: SCO1389

6. cardiolipin synthase (n-C12:0) (CLPNS120)
   2 Phosphatidylglycerol (didodecanoyl, n-C12:0) ⇌ Glycerol + cardiolipin (tetradodecanoyl, n-C12:0)  (cytoplasm)
   Genes: SCO7081

7. cardiolipin synthase (n-C14:0) (CLPNS140)
   2 Phosphatidylglycerol (ditetradecanoyl, n-C14:0) ⇌ Glycerol + cardiolipin (tetratetradecanoyl, n-C14:0)  (cytoplasm)
   Genes: SCO7081

8. cardiolipin synthase (n-C14:1) (CLPNS141)
   2 Phosphatidylglycerol (ditetradec-7-enoyl, n-C14:1) ⇌ Glycerol + cardiolipin (tetratetradec-7-enoyl, n-C14:1)  (cytoplasm)
   Genes: SCO7081

9. cardiolipin synthase (n-C15:0) (CLPNS150)
   2 Phosphatidylglycerol (dipentadecanoyl, n-C15:0) ⇌ Glycerol + cardiolipin (tetrapentadecanoyl, n-C15:0)  (cytoplasm)
   Genes: SCO7081

10. cardiolipin synthase (n-C16:0) (CLPNS160)
   2 Phosphatidylglycerol (dihexadecanoyl, n-C16:0) ⇌ Glycerol + cardiolipin (tetrahexadecanoyl, n-C16:0)  (cytoplasm)
   Genes: SCO7081

11. cardiolipin synthase (n-C16:1) (CLPNS161)
   2 Phosphatidylglycerol (dihexadec-9-enoyl, n-C16:1) ⇌ Glycerol + cardiolipin (tetrahexadec-9-enoyl, n-C16:1)  (cytoplasm)
   Genes: SCO7081

12. cardiolipin synthase (n-C17:0) (CLPNS170)
   2 Phosphatidylglycerol (diheptadecanoyl, n-C17:0) ⇌ Glycerol + cardiolipin (tetraheptadecanoyl, n-C17:0)  (cytoplasm)
   Genes: SCO7081

13. cardiolipin synthase (n-C18:0) (CLPNS180)
   2 Phosphatidylglycerol (dioctadecanoyl, n-C18:0) ⇌ Glycerol + cardiolipin (tetraoctadecanoyl, n-C18:0)  (cytoplasm)
   Genes: SCO7081

14. cardiolipin synthase (n-C18:1) (CLPNS181)
   2 Phosphatidylglycerol (dioctadec-11-enoyl, n-C18:1) ⇌ Glycerol + cardiolipin (tetraoctadec-11-enoyl, n-C18:1)  (cytoplasm)
   Genes: SCO7081

15. cardiolipin synthase (ante-iso-C15:0) (CLPNSai150)
   2 Phosphatidylglycerol (diante-isopentadecanoyl, ante-iso-C15:0) ⇌ Glycerol + cardiolipin (ante-isotetrapentadecanoyl, ante-iso-C15:0)  (cytoplasm)
   Genes: SCO7081

16. cardiolipin synthase (ante-iso-C17:0) (CLPNSai170)
   2 Phosphatidylglycerol (diante-isoheptadecanoyl, ante-iso-C17:0) ⇌ Glycerol + cardiolipin (ante-isotetraheptadecanoyl, ante-iso-C17:0)  (cytoplasm)
   Genes: SCO7081

17. cardiolipin synthase (iso-C14:0) (CLPNSi140)
   2 Phosphatidylglycerol (diisotetradecanoyl, iso-C14:0) ⇌ Glycerol + cardiolipin (isotetratetradecanoyl, iso-C14:0)  (cytoplasm)
   Genes: SCO7081

18. cardiolipin synthase (iso-C15:0) (CLPNSi150)
   2 Phosphatidylglycerol (diisopentadecanoyl, iso-C15:0) ⇌ Glycerol + cardiolipin (isotetrapentadecanoyl, iso-C15:0)  (cytoplasm)
   Genes: SCO7081

19. cardiolipin synthase (iso-C16:0) (CLPNSi160)
   2 Phosphatidylglycerol (diisohexadecanoyl, iso-C16:0) ⇌ Glycerol + cardiolipin (isotetrahexadecanoyl, iso-C16:0)  (cytoplasm)
   Genes: SCO7081

20. cardiolipin synthase (iso-C17:0) (CLPNSi170)
   2 Phosphatidylglycerol (diisoheptadecanoyl, iso-C17:0) ⇌ Glycerol + cardiolipin (isotetraheptadecanoyl, iso-C17:0)  (cytoplasm)
   Genes: SCO7081

21. cardiolipin synthase (iso-C18:0) (CLPNSi180)
   2 Phosphatidylglycerol (diisooctadecanoyl, iso-C18:0) ⇌ Glycerol + cardiolipin (isotetraoctadecanoyl, iso-C18:0)  (cytoplasm)
   Genes: SCO7081

22. Phosphatidylglycerol synthase (n-C12:0) (PGSA120), EC 2.7.8.5
   Glycerol 3-phosphate + CDP-1,2-didodecanoylglycerol → H+ + CMP + Phosphatidylglycerophosphate (didodecanoyl, n-C12:0)  (cytoplasm)
   Genes: SCO5753

23. Phosphatidylinositol synthase (n-C12:0) (PINOS120)
   myo-Inositol + CDP-1,2-didodecanoylglycerol → H+ + CMP + phosphatidylinositol (didodecanoyl, n-C12:0)  (cytoplasm)
   Genes: SCO1527

24. Phosphatidylserine syntase (n-C12:0) (PSSA120), EC 2.7.8.8
   L-Serine + CDP-1,2-didodecanoylglycerol → H+ + CMP + phosphatidylserine (didodecanoyl, n-C12:0)  (cytoplasm)
   Genes: SCO6467

25. Phosphatidylserine decarboxylase (n-C12:0) (PSD120), EC 4.1.1.65
   H+ + phosphatidylserine (didodecanoyl, n-C12:0) → CO2 + phosphatidylethanolamine (didodecanoyl, n-C12:0)  (cytoplasm)
   Genes: SCO6468

26. Phosphatidate phosphatase (n-C12:0) (PAPA120), EC 3.1.3.4
   H2O + 1,2-didodecanoyl-sn-glycerol 3-phosphate → Phosphate + 1,2-Diacyl-sn-glycerol (didodecanoyl, n-C12:0)  (cytoplasm)

27. Triacylglycerol synthase (n-C12:0) (TAGS120), EC 2.3.1.20
   Dodecanoyl-ACP (n-C12:0ACP) + 1,2-Diacyl-sn-glycerol (didodecanoyl, n-C12:0) → acyl carrier protein + Triacylglycerol (tridodecanoyl, n-C12:0)  (cytoplasm)

28. acylphosphatase (C12:0) (APH120), EC 3.6.1.7
   H2O + Dodecanoly-phosphate (n-C12:0) → 2 H+ + Phosphate + Dodecanoate (n-C12:0)  (cytoplasm)
   Genes: SCO5576

29. acyl-(acyl carrier protein):phosphate acyltransferase (C14:0) (ACPPAT140)
   H+ + Phosphate + Myristoyl-ACP (n-C14:0ACP) → acyl carrier protein + Tetradecanoyl-phosphate (n-C14:0)  (cytoplasm)

30. acyl-phosphate:glycerol-3-phosphate acyltransferase (C14:0) (APG3PAT140)
   Glycerol 3-phosphate + Tetradecanoyl-phosphate (n-C14:0) → H+ + Phosphate + 1-tetradecanoyl-sn-glycerol 3-phosphate  (cytoplasm)

31. 1-tetradecanoyl-sn-glycerol 3-phosphate O-acyltransferase (n-C14:0) (AGPAT140), EC 2.3.1.51
   Myristoyl-ACP (n-C14:0ACP) + 1-tetradecanoyl-sn-glycerol 3-phosphate → acyl carrier protein + 1,2-ditetradecanoyl-sn-glycerol 3-phosphate  (cytoplasm)
   Genes: SCO0920 or SCO1085 or SCO1228 or SCO1566 or SCO1759 or SCO2122

32. CDP-diacylglycerol synthetase (n-C14:0) (DASYN140), EC 2.7.7.41
   H+ + CTP + 1,2-ditetradecanoyl-sn-glycerol 3-phosphate → Diphosphate + CDP-1,2-ditetradecanoylglycerol  (cytoplasm)
   Genes: SCO5628

33. cardiolipin synthase II (n-C14:0) (CLPNSII140), EC 2.7.8.5
   Phosphatidylglycerol (ditetradecanoyl, n-C14:0) + CDP-1,2-ditetradecanoylglycerol → H+ + CMP + cardiolipin (tetratetradecanoyl, n-C14:0)  (cytoplasm)
   Genes: SCO1389

34. Phosphatidylglycerol synthase (n-C14:0) (PGSA140), EC 2.7.8.5
   Glycerol 3-phosphate + CDP-1,2-ditetradecanoylglycerol → H+ + CMP + Phosphatidylglycerophosphate (ditetradecanoyl, n-C14:0)  (cytoplasm)
   Genes: SCO5753

35. Phosphatidylinositol synthase (n-C14:0) (PINOS140)
   myo-Inositol + CDP-1,2-ditetradecanoylglycerol → H+ + CMP + phosphatidylinositol (ditetradecanoyl, n-C14:0)  (cytoplasm)
   Genes: SCO1527

36. Phosphatidylserine syntase (n-C14:0) (PSSA140), EC 2.7.8.8
   L-Serine + CDP-1,2-ditetradecanoylglycerol → H+ + CMP + phosphatidylserine (ditetradecanoyl, n-C14:0)  (cytoplasm)
   Genes: SCO6467

37. Phosphatidylserine decarboxylase (n-C14:0) (PSD140), EC 4.1.1.65
   H+ + phosphatidylserine (ditetradecanoyl, n-C14:0) → CO2 + phosphatidylethanolamine (ditetradecanoyl, n-C14:0)  (cytoplasm)
   Genes: SCO6468

38. Phosphatidate phosphatase (n-C14:0) (PAPA140), EC 3.1.3.4
   H2O + 1,2-ditetradecanoyl-sn-glycerol 3-phosphate → Phosphate + 1,2-Diacyl-sn-glycerol (ditetradecanoyl, n-C14:0)  (cytoplasm)

39. Triacylglycerol synthase (n-C14:0) (TAGS140), EC 2.3.1.20
   Myristoyl-ACP (n-C14:0ACP) + 1,2-Diacyl-sn-glycerol (ditetradecanoyl, n-C14:0) → acyl carrier protein + Triacylglycerol (tritetradecanoyl, n-C14:0)  (cytoplasm)

40. acylphosphatase (C14:0) (APH140), EC 3.6.1.7
   H2O + Tetradecanoyl-phosphate (n-C14:0) → 2 H+ + Phosphate + tetradecanoate (n-C14:0)  (cytoplasm)
   Genes: SCO5576

41. acyl-(acyl carrier protein):phosphate acyltransferase (C14:1) (ACPPAT141)
   H+ + Phosphate + cis-tetradec-7-enoyl-[acyl-carrier protein] (n-C14:1) → acyl carrier protein + Tetradecanoyl-phosphate (n-C14:1)  (cytoplasm)

42. acyl-phosphate:glycerol-3-phosphate acyltransferase (C14:1) (APG3PAT141)
   Glycerol 3-phosphate + Tetradecanoyl-phosphate (n-C14:1) → H+ + Phosphate + 1-tetradec-7-enoyl-sn-glycerol 3-phosphate  (cytoplasm)

43. 1-tetradec-7-enoyl-sn-glycerol 3-phosphate O-acyltransferase (n-C14:1) (AGPAT141), EC 2.3.1.51
   cis-tetradec-7-enoyl-[acyl-carrier protein] (n-C14:1) + 1-tetradec-7-enoyl-sn-glycerol 3-phosphate → acyl carrier protein + 1,2-ditetradec-7-enoyl-sn-glycerol 3-phosphate  (cytoplasm)
   Genes: SCO0920 or SCO1085 or SCO1228 or SCO1566 or SCO1759 or SCO2122

44. CDP-diacylglycerol synthetase (n-C14:1) (DASYN141), EC 2.7.7.41
   H+ + CTP + 1,2-ditetradec-7-enoyl-sn-glycerol 3-phosphate → Diphosphate + CDP-1,2-ditetradec-7-enoylglycerol  (cytoplasm)
   Genes: SCO5628

45. cardiolipin synthase II (n-C14:1) (CLPNSII141), EC 2.7.8.5
   Phosphatidylglycerol (ditetradec-7-enoyl, n-C14:1) + CDP-1,2-ditetradec-7-enoylglycerol → H+ + CMP + cardiolipin (tetratetradec-7-enoyl, n-C14:1)  (cytoplasm)
   Genes: SCO1389

46. Phosphatidylglycerol synthase (n-C14:1) (PGSA141), EC 2.7.8.5
   Glycerol 3-phosphate + CDP-1,2-ditetradec-7-enoylglycerol → H+ + CMP + Phosphatidylglycerophosphate (ditetradec-7-enoyl, n-C14:1)  (cytoplasm)
   Genes: SCO5753

47. Phosphatidylinositol synthase (n-C14:1) (PINOS141)
   myo-Inositol + CDP-1,2-ditetradec-7-enoylglycerol → H+ + CMP + phosphatidylinositol (ditetradec-7-enoyl, n-C14:1)  (cytoplasm)
   Genes: SCO1527

48. Phosphatidylserine syntase (n-C14:1) (PSSA141), EC 2.7.8.8
   L-Serine + CDP-1,2-ditetradec-7-enoylglycerol → H+ + CMP + phosphatidylserine (ditetradec-7-enoyl, n-C14:1)  (cytoplasm)
   Genes: SCO6467

49. Phosphatidylserine decarboxylase (n-C14:1) (PSD141), EC 4.1.1.65
   H+ + phosphatidylserine (ditetradec-7-enoyl, n-C14:1) → CO2 + phosphatidylethanolamine (ditetradec-7-enoyl, n-C14:1)  (cytoplasm)
   Genes: SCO6468

50. Phosphatidate phosphatase (n-C14:1) (PAPA141), EC 3.1.3.4
   H2O + 1,2-ditetradec-7-enoyl-sn-glycerol 3-phosphate → Phosphate + 1,2-Diacyl-sn-glycerol (ditetradec-7-enoyl, n-C14:1)  (cytoplasm)

51. Triacylglycerol synthase (n-C14:1) (TAGS141), EC 2.3.1.20
   cis-tetradec-7-enoyl-[acyl-carrier protein] (n-C14:1) + 1,2-Diacyl-sn-glycerol (ditetradec-7-enoyl, n-C14:1) → acyl carrier protein + Triacylglycerol (tritetradec-7-enoyl, n-C14:1)  (cytoplasm)

52. acylphosphatase (C14:1) (APH141), EC 3.6.1.7
   H2O + Tetradecanoyl-phosphate (n-C14:1) → 2 H+ + Phosphate + tetradecenoate (n-C14:1)  (cytoplasm)
   Genes: SCO5576

53. acyl-(acyl carrier protein):phosphate acyltransferase (C15:0) (ACPPAT150)
   H+ + Phosphate + Pentadecanoyl-ACP (n-C15:0ACP) → acyl carrier protein + Pentadecanoyl-phosphate (n-C15:0)  (cytoplasm)

54. acyl-phosphate:glycerol-3-phosphate acyltransferase (C15:0) (APG3PAT150)
   Glycerol 3-phosphate + Pentadecanoyl-phosphate (n-C15:0) → H+ + Phosphate + 1-pentadecanoyl-sn-glycerol 3-phosphate  (cytoplasm)

55. 1-pentadecanoyl-sn-glycerol 3-phosphate O-acyltransferase (n-C15:0) (AGPAT150), EC 2.3.1.51
   Pentadecanoyl-ACP (n-C15:0ACP) + 1-pentadecanoyl-sn-glycerol 3-phosphate → acyl carrier protein + 1,2-dipentadecanoyl-sn-glycerol 3-phosphate  (cytoplasm)
   Genes: SCO0920 or SCO1085 or SCO1228 or SCO1566 or SCO1759 or SCO2122

56. CDP-diacylglycerol synthetase (n-C15:0) (DASYN150), EC 2.7.7.41
   H+ + CTP + 1,2-dipentadecanoyl-sn-glycerol 3-phosphate → Diphosphate + CDP-1,2-dipentadecanoylglycerol  (cytoplasm)
   Genes: SCO5628

57. cardiolipin synthase II (n-C15:0) (CLPNSII150), EC 2.7.8.5
   Phosphatidylglycerol (dipentadecanoyl, n-C15:0) + CDP-1,2-dipentadecanoylglycerol → H+ + CMP + cardiolipin (tetrapentadecanoyl, n-C15:0)  (cytoplasm)
   Genes: SCO1389

58. Phosphatidylglycerol synthase (n-C15:0) (PGSA150), EC 2.7.8.5
   Glycerol 3-phosphate + CDP-1,2-dipentadecanoylglycerol → H+ + CMP + Phosphatidylglycerophosphate (dipentadecanoyl, n-C15:0)  (cytoplasm)
   Genes: SCO5753

59. Phosphatidylinositol synthase (n-C15:0) (PINOS150)
   myo-Inositol + CDP-1,2-dipentadecanoylglycerol → H+ + CMP + phosphatidylinositol (dipentadecanoyl, n-C15:0)  (cytoplasm)
   Genes: SCO1527

60. Phosphatidylserine syntase (n-C15:0) (PSSA150), EC 2.7.8.8
   L-Serine + CDP-1,2-dipentadecanoylglycerol → H+ + CMP + phosphatidylserine (dipentadecanoyl, n-C15:0)  (cytoplasm)
   Genes: SCO6467

61. Phosphatidylserine decarboxylase (n-C15:0) (PSD150), EC 4.1.1.65
   H+ + phosphatidylserine (dipentadecanoyl, n-C15:0) → CO2 + phosphatidylethanolamine (dipentadecanoyl, n-C15:0)  (cytoplasm)
   Genes: SCO6468

62. Phosphatidate phosphatase (n-C15:0) (PAPA150), EC 3.1.3.4
   H2O + 1,2-dipentadecanoyl-sn-glycerol 3-phosphate → Phosphate + 1,2-Diacyl-sn-glycerol (dipentadecanoyl, n-C15:0)  (cytoplasm)

63. Triacylglycerol synthase (n-C15:0) (TAGS150), EC 2.3.1.20
   Pentadecanoyl-ACP (n-C15:0ACP) + 1,2-Diacyl-sn-glycerol (dipentadecanoyl, n-C15:0) → acyl carrier protein + Triacylglycerol (tripentadecanoyl, n-C15:0)  (cytoplasm)

64. acylphosphatase (C15:0) (APH150), EC 3.6.1.7
   H2O + Pentadecanoyl-phosphate (n-C15:0) → 2 H+ + Phosphate + Pentadecanoate (n-C15:0)  (cytoplasm)
   Genes: SCO5576

65. acyl-(acyl carrier protein):phosphate acyltransferase (C16:0) (ACPPAT160)
   H+ + Phosphate + Palmitoyl-ACP (n-C16:0ACP) → acyl carrier protein + Hexadecanoyl-phosphate (n-C16:0)  (cytoplasm)

66. acyl-phosphate:glycerol-3-phosphate acyltransferase (C16:0) (APG3PAT160)
   Glycerol 3-phosphate + Hexadecanoyl-phosphate (n-C16:0) → H+ + Phosphate + 1-hexadecanoyl-sn-glycerol 3-phosphate  (cytoplasm)

67. 1-hexadecanoyl-sn-glycerol 3-phosphate O-acyltransferase (n-C16:0) (AGPAT160), EC 2.3.1.51
   Palmitoyl-ACP (n-C16:0ACP) + 1-hexadecanoyl-sn-glycerol 3-phosphate → acyl carrier protein + 1,2-dihexadecanoyl-sn-glycerol 3-phosphate  (cytoplasm)
   Genes: SCO0920 or SCO1085 or SCO1228 or SCO1566 or SCO1759 or SCO2122

68. CDP-diacylglycerol synthetase (n-C16:0) (DASYN160), EC 2.7.7.41
   H+ + CTP + 1,2-dihexadecanoyl-sn-glycerol 3-phosphate → Diphosphate + CDP-1,2-dihexadecanoylglycerol  (cytoplasm)
   Genes: SCO5628

69. cardiolipin synthase II (n-C16:0) (CLPNSII160), EC 2.7.8.5
   Phosphatidylglycerol (dihexadecanoyl, n-C16:0) + CDP-1,2-dihexadecanoylglycerol → H+ + CMP + cardiolipin (tetrahexadecanoyl, n-C16:0)  (cytoplasm)
   Genes: SCO1389

70. Phosphatidylglycerol synthase (n-C16:0) (PGSA160), EC 2.7.8.5
   Glycerol 3-phosphate + CDP-1,2-dihexadecanoylglycerol → H+ + CMP + Phosphatidylglycerophosphate (dihexadecanoyl, n-C16:0)  (cytoplasm)
   Genes: SCO5753

71. Phosphatidylinositol synthase (n-C16:0) (PINOS160)
   myo-Inositol + CDP-1,2-dihexadecanoylglycerol → H+ + CMP + phosphatidylinositol (dihexadecanoyl, n-C16:0)  (cytoplasm)
   Genes: SCO1527

72. Phosphatidylserine syntase (n-C16:0) (PSSA160), EC 2.7.8.8
   L-Serine + CDP-1,2-dihexadecanoylglycerol → H+ + CMP + phosphatidylserine (dihexadecanoyl, n-C16:0)  (cytoplasm)
   Genes: SCO6467

73. Phosphatidylserine decarboxylase (n-C16:0) (PSD160), EC 4.1.1.65
   H+ + phosphatidylserine (dihexadecanoyl, n-C16:0) → CO2 + phosphatidylethanolamine (dihexadecanoyl, n-C16:0)  (cytoplasm)
   Genes: SCO6468

74. Phosphatidate phosphatase (n-C16:0) (PAPA160), EC 3.1.3.4
   H2O + 1,2-dihexadecanoyl-sn-glycerol 3-phosphate → Phosphate + 1,2-Diacyl-sn-glycerol (dihexadecanoyl, n-C16:0)  (cytoplasm)

75. Triacylglycerol synthase (n-C16:0) (TAGS160), EC 2.3.1.20
   Palmitoyl-ACP (n-C16:0ACP) + 1,2-Diacyl-sn-glycerol (dihexadecanoyl, n-C16:0) → acyl carrier protein + Triacylglycerol (trihexadecanoyl, n-C16:0)  (cytoplasm)

76. acylphosphatase (C16:0) (APH160), EC 3.6.1.7
   H2O + Hexadecanoyl-phosphate (n-C16:0) → 2 H+ + Phosphate + Hexadecanoate (n-C16:0)  (cytoplasm)
   Genes: SCO5576

77. acyl-(acyl carrier protein):phosphate acyltransferase (C16:1) (ACPPAT161)
   H+ + Phosphate + cis-hexadec-9-enoyl-[acyl-carrier protein] (n-C16:1) → acyl carrier protein + Hexadecanoyl-phosphate (n-C16:1)  (cytoplasm)

78. acyl-phosphate:glycerol-3-phosphate acyltransferase (C16:1) (APG3PAT161)
   Glycerol 3-phosphate + Hexadecanoyl-phosphate (n-C16:1) → H+ + Phosphate + 1-hexadec-9-enoyl-sn-glycerol 3-phosphate  (cytoplasm)

79. 1-hexadec-7-enoyl-sn-glycerol 3-phosphate O-acyltransferase (n-C16:1) (AGPAT161), EC 2.3.1.51
   cis-hexadec-9-enoyl-[acyl-carrier protein] (n-C16:1) + 1-hexadec-9-enoyl-sn-glycerol 3-phosphate → acyl carrier protein + 1,2-dihexadec-9-enoyl-sn-glycerol 3-phosphate  (cytoplasm)
   Genes: SCO0920 or SCO1085 or SCO1228 or SCO1566 or SCO1759 or SCO2122

80. CDP-diacylglycerol synthetase (n-C16:1) (DASYN161), EC 2.7.7.41
   H+ + CTP + 1,2-dihexadec-9-enoyl-sn-glycerol 3-phosphate → Diphosphate + CDP-1,2-dihexadec-9-enoylglycerol  (cytoplasm)
   Genes: SCO5628

81. cardiolipin synthase II (n-C16:1) (CLPNSII161), EC 2.7.8.5
   Phosphatidylglycerol (dihexadec-9-enoyl, n-C16:1) + CDP-1,2-dihexadec-9-enoylglycerol → H+ + CMP + cardiolipin (tetrahexadec-9-enoyl, n-C16:1)  (cytoplasm)
   Genes: SCO1389

82. Phosphatidylglycerol synthase (n-C16:1) (PGSA161), EC 2.7.8.5
   Glycerol 3-phosphate + CDP-1,2-dihexadec-9-enoylglycerol → H+ + CMP + Phosphatidylglycerophosphate (dihexadec-9-enoyl, n-C16:1)  (cytoplasm)
   Genes: SCO5753

83. Phosphatidylinositol synthase (n-C16:1) (PINOS161)
   myo-Inositol + CDP-1,2-dihexadec-9-enoylglycerol → H+ + CMP + phosphatidylinositol (dihexadec-9enoyl, n-C16:1)  (cytoplasm)
   Genes: SCO1527

84. Phosphatidylserine syntase (n-C16:1) (PSSA161), EC 2.7.8.8
   L-Serine + CDP-1,2-dihexadec-9-enoylglycerol → H+ + CMP + phosphatidylserine (dihexadec-9-enoyl, n-C16:1)  (cytoplasm)
   Genes: SCO6467

85. Phosphatidylserine decarboxylase (n-C16:1) (PSD161), EC 4.1.1.65
   H+ + phosphatidylserine (dihexadec-9-enoyl, n-C16:1) → CO2 + phosphatidylethanolamine (dihexadec-9enoyl, n-C16:1)  (cytoplasm)
   Genes: SCO6468

86. Phosphatidate phosphatase (n-C16:1) (PAPA161), EC 3.1.3.4
   H2O + 1,2-dihexadec-9-enoyl-sn-glycerol 3-phosphate → Phosphate + 1,2-Diacyl-sn-glycerol (dihexadec-9-enoyl, n-C16:1)  (cytoplasm)

87. Triacylglycerol synthase (n-C16:1) (TAGS161), EC 2.3.1.20
   cis-hexadec-9-enoyl-[acyl-carrier protein] (n-C16:1) + 1,2-Diacyl-sn-glycerol (dihexadec-9-enoyl, n-C16:1) → acyl carrier protein + Triacylglycerol (trihexadec-9-enoyl, n-C16:1)  (cytoplasm)

88. acylphosphatase (C16:1) (APH161), EC 3.6.1.7
   H2O + Hexadecanoyl-phosphate (n-C16:1) → 2 H+ + Phosphate + Hexadecenoate (n-C16:1)  (cytoplasm)
   Genes: SCO5576

89. acyl-(acyl carrier protein):phosphate acyltransferase (C17:0) (ACPPAT170)
   H+ + Phosphate + Heptadecanoyl-ACP (n-C17:0ACP) → acyl carrier protein + heptadecanoyl-phosphate (n-C17:0)  (cytoplasm)

90. acyl-phosphate:glycerol-3-phosphate acyltransferase (C17:0) (APG3PAT170)
   Glycerol 3-phosphate + heptadecanoyl-phosphate (n-C17:0) → H+ + Phosphate + 1-heptadecanoyl-sn-glycerol 3-phosphate  (cytoplasm)

91. 1-heptadecanoyl-sn-glycerol 3-phosphate O-acyltransferase (n-C17:0) (AGPAT170), EC 2.3.1.51
   Heptadecanoyl-ACP (n-C17:0ACP) + 1-heptadecanoyl-sn-glycerol 3-phosphate → acyl carrier protein + 1,2-diheptadecanoyl-sn-glycerol 3-phosphate  (cytoplasm)
   Genes: SCO0920 or SCO1085 or SCO1228 or SCO1566 or SCO1759 or SCO2122

92. CDP-diacylglycerol synthetase (n-C17:0) (DASYN170), EC 2.7.7.41
   H+ + CTP + 1,2-diheptadecanoyl-sn-glycerol 3-phosphate → Diphosphate + CDP-1,2-diheptadecanoylglycerol  (cytoplasm)
   Genes: SCO5628

93. cardiolipin synthase II (n-C17:0) (CLPNSII170), EC 2.7.8.5
   Phosphatidylglycerol (diheptadecanoyl, n-C17:0) + CDP-1,2-diheptadecanoylglycerol → H+ + CMP + cardiolipin (tetraheptadecanoyl, n-C17:0)  (cytoplasm)
   Genes: SCO1389

94. Phosphatidylglycerol synthase (n-C17:0) (PGSA170), EC 2.7.8.5
   Glycerol 3-phosphate + CDP-1,2-diheptadecanoylglycerol → H+ + CMP + Phosphatidylglycerophosphate (diheptadecanoyl, n-C17:0)  (cytoplasm)
   Genes: SCO5753

95. Phosphatidylinositol synthase (n-C17:0) (PINOS170)
   myo-Inositol + CDP-1,2-diheptadecanoylglycerol → H+ + CMP + phosphatidylinositol (diheptadecanoyl, n-C17:0)  (cytoplasm)
   Genes: SCO1527

96. Phosphatidylserine syntase (n-C17:0) (PSSA170), EC 2.7.8.8
   L-Serine + CDP-1,2-diheptadecanoylglycerol → H+ + CMP + phosphatidylserine (diheptadecanoyl, n-C17:0)  (cytoplasm)
   Genes: SCO6467

97. Phosphatidylserine decarboxylase (n-C17:0) (PSD170), EC 4.1.1.65
   H+ + phosphatidylserine (diheptadecanoyl, n-C17:0) → CO2 + phosphatidylethanolamine (diheptadecanoyl, n-C17:0)  (cytoplasm)
   Genes: SCO6468

98. Phosphatidate phosphatase (n-C17:0) (PAPA170), EC 3.1.3.4
   H2O + 1,2-diheptadecanoyl-sn-glycerol 3-phosphate → Phosphate + 1,2-Diacyl-sn-glycerol (diheptadecanoyl, n-C17:0)  (cytoplasm)

99. Triacylglycerol synthase (n-C17:0) (TAGS170), EC 2.3.1.20
   Heptadecanoyl-ACP (n-C17:0ACP) + 1,2-Diacyl-sn-glycerol (diheptadecanoyl, n-C17:0) → acyl carrier protein + Triacylglycerol (triheptadecanoyl, n-C17:0)  (cytoplasm)

100. acylphosphatase (C17:0) (APH170), EC 3.6.1.7
   H2O + heptadecanoyl-phosphate (n-C17:0) → 2 H+ + Phosphate + heptadecanoate (n-C17:0)  (cytoplasm)
   Genes: SCO5576

101. acyl-(acyl carrier protein):phosphate acyltransferase (C18:0) (ACPPAT180)
   H+ + Phosphate + Octadecanoyl-ACP (n-C18:0ACP) → acyl carrier protein + Octadecanoyl-phosphate (n-C18:0)  (cytoplasm)

102. acyl-phosphate:glycerol-3-phosphate acyltransferase (C18:0) (APG3PAT180)
   Glycerol 3-phosphate + Octadecanoyl-phosphate (n-C18:0) → H+ + Phosphate + 1-octadecanoyl-sn-glycerol 3-phosphate  (cytoplasm)

103. 1-octadecanoyl-sn-glycerol 3-phosphate O-acyltransferase (n-C18:0) (AGPAT180), EC 2.3.1.51
   Octadecanoyl-ACP (n-C18:0ACP) + 1-octadecanoyl-sn-glycerol 3-phosphate → acyl carrier protein + 1,2-dioctadecanoyl-sn-glycerol 3-phosphate  (cytoplasm)
   Genes: SCO0920 or SCO1085 or SCO1228 or SCO1566 or SCO1759 or SCO2122

104. CDP-diacylglycerol synthetase (n-C18:0) (DASYN180), EC 2.7.7.41
   H+ + CTP + 1,2-dioctadecanoyl-sn-glycerol 3-phosphate → Diphosphate + CDP-1,2-dioctadecanoylglycerol  (cytoplasm)
   Genes: SCO5628

105. cardiolipin synthase II (n-C18:0) (CLPNSII180), EC 2.7.8.5
   Phosphatidylglycerol (dioctadecanoyl, n-C18:0) + CDP-1,2-dioctadecanoylglycerol → H+ + CMP + cardiolipin (tetraoctadecanoyl, n-C18:0)  (cytoplasm)
   Genes: SCO1389

106. Phosphatidylglycerol synthase (n-C18:0) (PGSA180), EC 2.7.8.5
   Glycerol 3-phosphate + CDP-1,2-dioctadecanoylglycerol → H+ + CMP + Phosphatidylglycerophosphate (dioctadecanoyl, n-C18:0)  (cytoplasm)
   Genes: SCO5753

107. Phosphatidylinositol synthase (n-C18:0) (PINOS180)
   myo-Inositol + CDP-1,2-dioctadecanoylglycerol → H+ + CMP + phosphatidylinositol (dioctadecanoyl, n-C18:0)  (cytoplasm)
   Genes: SCO1527

108. Phosphatidylserine syntase (n-C18:0) (PSSA180), EC 2.7.8.8
   L-Serine + CDP-1,2-dioctadecanoylglycerol → H+ + CMP + phosphatidylserine (dioctadecanoyl, n-C18:0)  (cytoplasm)
   Genes: SCO6467

109. Phosphatidylserine decarboxylase (n-C18:0) (PSD180), EC 4.1.1.65
   H+ + phosphatidylserine (dioctadecanoyl, n-C18:0) → CO2 + phosphatidylethanolamine (dioctadecanoyl, n-C18:0)  (cytoplasm)
   Genes: SCO6468

110. Phosphatidate phosphatase (n-C18:0) (PAPA180), EC 3.1.3.4
   H2O + 1,2-dioctadecanoyl-sn-glycerol 3-phosphate → Phosphate + 1,2-Diacyl-sn-glycerol (dioctadecanoyl, n-C18:0)  (cytoplasm)

111. Triacylglycerol synthase (n-C18:0) (TAGS180), EC 2.3.1.20
   Octadecanoyl-ACP (n-C18:0ACP) + 1,2-Diacyl-sn-glycerol (dioctadecanoyl, n-C18:0) → acyl carrier protein + Triacylglycerol (trioctadecanoyl, n-C18:0)  (cytoplasm)

112. acylphosphatase (C18:0) (APH180), EC 3.6.1.7
   H2O + Octadecanoyl-phosphate (n-C18:0) → 2 H+ + Phosphate + octadecanoate (n-C18:0)  (cytoplasm)
   Genes: SCO5576

113. acyl-(acyl carrier protein):phosphate acyltransferase (C18:1) (ACPPAT181)
   H+ + Phosphate + cis-octadec-11-enoyl-[acyl-carrier protein] (n-C18:1) → acyl carrier protein + Octadecanoyl-phosphate (n-C18:1)  (cytoplasm)

114. acyl-phosphate:glycerol-3-phosphate acyltransferase (C18:1) (APG3PAT181)
   Glycerol 3-phosphate + Octadecanoyl-phosphate (n-C18:1) → H+ + Phosphate + 1-octadec-11-enoyl-sn-glycerol 3-phosphate  (cytoplasm)

115. 1-octadec-7-enoyl-sn-glycerol 3-phosphate O-acyltransferase (n-C18:1) (AGPAT181), EC 2.3.1.51
   cis-octadec-11-enoyl-[acyl-carrier protein] (n-C18:1) + 1-octadec-11-enoyl-sn-glycerol 3-phosphate → acyl carrier protein + 1,2-dioctadec-11-enoyl-sn-glycerol 3-phosphate  (cytoplasm)
   Genes: SCO0920 or SCO1085 or SCO1228 or SCO1566 or SCO1759 or SCO2122

116. CDP-diacylglycerol synthetase (n-C18:1) (DASYN181), EC 2.7.7.41
   H+ + CTP + 1,2-dioctadec-11-enoyl-sn-glycerol 3-phosphate → Diphosphate + CDP-1,2-dioctadec-11-enoylglycerol  (cytoplasm)
   Genes: SCO5628

117. cardiolipin synthase II (n-C18:1) (CLPNSII181), EC 2.7.8.5
   Phosphatidylglycerol (dioctadec-11-enoyl, n-C18:1) + CDP-1,2-dioctadec-11-enoylglycerol → H+ + CMP + cardiolipin (tetraoctadec-11-enoyl, n-C18:1)  (cytoplasm)
   Genes: SCO1389

118. Phosphatidylglycerol synthase (n-C18:1) (PGSA181), EC 2.7.8.5
   Glycerol 3-phosphate + CDP-1,2-dioctadec-11-enoylglycerol → H+ + CMP + Phosphatidylglycerophosphate (dioctadec-11-enoyl, n-C18:1)  (cytoplasm)
   Genes: SCO5753